Pathway: Glycine, serine and threonine metabolism - Actinoplanes sp. NBRC 14428
KEGG pathway actr00260
Organism: Actinoplanes sp. NBRC 14428 (Prokaryotes > Bacteria > Actinomycetota > Actinoplanes)
The steps and any description are KEGG's general ones. This genome's genes are matched to them by orthology.
Class: Metabolism > Amino acid metabolism

Threonine biosynthesis, aspartate => homoserine => threonine (module M00018, complete in this genome)
1) L-Aspartate => 4-Phospho-L-aspartate. ATP + L-Aspartate <=> ADP + 4-Phospho-L-aspartate (R00480, EC 2.7.2.4). Catalysed by aspartate kinase: Asp14428_50540.
2) 4-Phospho-L-aspartate => L-Aspartate 4-semialdehyde. L-Aspartate 4-semialdehyde + Orthophosphate + NADP+ <=> 4-Phospho-L-aspartate + NADPH + H+ (R02291, EC 1.2.1.11). Catalysed by aspartate-semialdehyde dehydrogenase: asd_1 (Asp14428_27040), asd_2 (Asp14428_50550).
3) L-Aspartate 4-semialdehyde <=> L-Homoserine. L-Homoserine + NAD+ <=> L-Aspartate 4-semialdehyde + NADH + H+ (R01773, EC 1.1.1.3). Catalysed by homoserine dehydrogenase: Asp14428_59380. Alternatively: L-Homoserine + NADP+ <=> L-Aspartate 4-semialdehyde + NADPH + H+ (R01775, EC 1.1.1.3). Catalysed by homoserine dehydrogenase: Asp14428_59380.
4) L-Homoserine => O-Phospho-L-homoserine. ATP + L-Homoserine <=> ADP + O-Phospho-L-homoserine (R01771, EC 2.7.1.39). Catalysed by homoserine kinase: thrB (Asp14428_59440).
5) O-Phospho-L-homoserine => L-Threonine. O-Phospho-L-homoserine + H2O <=> L-Threonine + Orthophosphate (R01466, EC 4.2.3.1). Catalysed by threonine synthase: Asp14428_52060, Asp14428_59390.

Glycine cleavage system (module M00621, complete in this genome)
1) Glycine + Lipoylprotein <=> [Protein]-S8-aminomethyldihydrolipoyllysine + CO2 (R03425, EC 1.4.4.2). Catalysed by glycine cleavage system P protein (glycine dehydrogenase): gcvP (Asp14428_07100).
2) [Protein]-S8-aminomethyldihydrolipoyllysine + Tetrahydrofolate <=> Dihydrolipoylprotein + 5,10-Methylenetetrahydrofolate + Ammonia (R04125, EC 2.1.2.10). Catalysed by glycine cleavage system T protein (aminomethyltransferase): gcvT (Asp14428_26690).
3) Dihydrolipoylprotein => Lipoylprotein. Dihydrolipoylprotein + NAD+ <=> Lipoylprotein + NADH + H+ (R03815, EC 1.8.1.4). Catalysed by dihydrolipoyl dehydrogenase: pdhD_1 (Asp14428_26730).
4) From the substrate of step 2: Glycine + Tetrahydrofolate => Ammonia + 5,10-Methylenetetrahydrofolate. Glycine + Tetrahydrofolate + NAD+ <=> 5,10-Methylenetetrahydrofolate + Ammonia + CO2 + NADH + H+ (R01221, EC 1.4.1.27). Catalysed by glycine cleavage system P protein (glycine dehydrogenase): gcvP; dihydrolipoyl dehydrogenase: pdhD_1; glycine cleavage system T protein (aminomethyltransferase): gcvT; glycine cleavage system H protein: gcvH (Asp14428_07310).

Cysteine biosynthesis, homocysteine + serine => cysteine (module M00338, complete in this genome)
1) L-Serine + L-Homocysteine => L-Cystathionine. L-Serine + L-Homocysteine <=> L-Cystathionine + H2O (R01290, EC 4.2.1.22). Catalysed by cystathionine beta-synthase: Asp14428_36370.
2) L-Cystathionine <=> L-Cysteine. L-Cystathionine + H2O <=> L-Cysteine + Ammonia + 2-Oxobutanoate (R01001, EC 4.4.1.1). Catalysed by cystathionine gamma-lyase: cysA (Asp14428_61230); cystathionine gamma-lyase / homocysteine desulfhydrase: Asp14428_15180.

Betaine degradation, bacteria, betaine => pyruvate (module M00975, partly present)
1) Betaine => N,N-Dimethylglycine. Reaction R13016. No gene is listed for this step.
2) N,N-Dimethylglycine => Sarcosine. N,N-Dimethylglycine + Tetrahydrofolate + Oxygen <=> Sarcosine + 5,10-Methylenetetrahydrofolate + Hydrogen peroxide (R01564, EC 1.5.3.10). Catalysed by dimethylglycine oxidase: Asp14428_12640.
3) Sarcosine => Glycine. Sarcosine + H2O + Oxygen <=> Glycine + Formaldehyde + Hydrogen peroxide (R00610, EC 1.5.3.1). Catalysed by sarcosine oxidase: solA (Asp14428_12630).
4) Glycine <=> L-Serine. 5,10-Methylenetetrahydrofolate + Glycine + H2O <=> Tetrahydrofolate + L-Serine (R00945, EC 2.1.2.1). Catalysed by glycine hydroxymethyltransferase: glyA_1 (Asp14428_40610), glyA_2 (Asp14428_59610).
5) L-Serine => Pyruvate. L-Serine <=> Pyruvate + Ammonia (R00220, EC 4.3.1.17, 4.3.1.19). Catalysed by L-serine dehydratase: sdaA (Asp14428_56310); threonine dehydratase: ilvA (Asp14428_36220).

Serine biosynthesis, glycerate-3P => serine (module M00020, partly present)
1) 3-Phospho-D-glycerate <=> 3-Phosphonooxypyruvate. 3-Phospho-D-glycerate + NAD+ <=> 3-Phosphonooxypyruvate + NADH + H+ (R01513, EC 1.1.1.95). Catalysed by D-3-phosphoglycerate dehydrogenase / 2-oxoglutarate reductase: serA (Asp14428_31760), Asp14428_60640.
2) 3-Phosphonooxypyruvate <=> O-Phospho-L-serine. O-Phospho-L-serine + 2-Oxoglutarate <=> 3-Phosphonooxypyruvate + L-Glutamate (R04173, EC 2.6.1.52). Catalysed by phosphoserine aminotransferase: serC (Asp14428_42330).
3) O-Phospho-L-serine => L-Serine. Reaction R00582. No gene is listed for this step.

Further reactions
- Betaine aldehyde => Betaine. Betaine aldehyde + NAD+ + H2O <=> Betaine + NADH + 2 H+ (R02565, EC 1.2.1.8). Catalysed by betaine-aldehyde dehydrogenase: betB_1 (Asp14428_02470), betB_2 (Asp14428_02590).
- Betaine aldehyde => Betaine. Betaine aldehyde + NADP+ + H2O <=> Betaine + NADPH + 2 H+ (R02566, EC 1.2.1.8). Catalysed by betaine-aldehyde dehydrogenase: betB_1, betB_2.
- L-Threonine <=> Glycine. L-Threonine <=> Glycine + Acetaldehyde (R00751, EC 4.1.2.48). Catalysed by threonine aldolase: Asp14428_25860, Asp14428_46480.
- Glycine => Glyoxylate. Glycine + H2O + Oxygen <=> Glyoxylate + Ammonia + Hydrogen peroxide (R00366, EC 1.4.3.3). Catalysed by D-amino-acid oxidase: Asp14428_04650.
- Aminoacetone => Methylglyoxal. Aminoacetone + H2O + Oxygen <=> Methylglyoxal + Ammonia + Hydrogen peroxide (R02529, EC 1.4.3.21). Catalysed by primary-amine oxidase: Asp14428_00960.
- Glycine <=> L-Allothreonine. L-Allothreonine <=> Glycine + Acetaldehyde (R06171, EC 4.1.2.48). Catalysed by threonine aldolase: Asp14428_25860, Asp14428_46480.
- L-Threonine => 2-Oxobutanoate. L-Threonine <=> 2-Oxobutanoate + Ammonia (R00996, EC 4.3.1.19). Catalysed by threonine dehydratase: ilvA.
- L-Serine => L-Cysteine. L-Serine + Hydrogen sulfide <=> L-Cysteine + H2O (R00891, EC 4.2.1.22). Catalysed by cystathionine beta-synthase: Asp14428_36370.
- L-Serine => Phosphatidylserine. CDP-diacylglycerol + L-Serine <=> CMP + Phosphatidylserine (R01800, EC 2.7.8.8). Catalysed by CDP-diacylglycerol---serine O-phosphatidyltransferase: pssA (Asp14428_37520).
- L-Serine => L-Tryptophan. L-Serine + Indoleglycerol phosphate <=> L-Tryptophan + D-Glyceraldehyde 3-phosphate + H2O (R02722, EC 4.2.1.20). Catalysed by tryptophan synthase alpha chain: trpA (Asp14428_24670); tryptophan synthase beta chain: trpB-2 (Asp14428_09440), trpB (Asp14428_24680).
- D-Glycerate => 2-Phospho-D-glycerate. D-Glycerate + ATP <=> 2-Phospho-D-glycerate + ADP (R08572, EC 2.7.1.165). Catalysed by glycerate 2-kinase: Asp14428_26490.
- 2-Phospho-D-glycerate <=> 3-Phospho-D-glycerate (R01518, EC 5.4.2.11). Catalysed by 2,3-bisphosphoglycerate-dependent phosphoglycerate mutase: gpmA (Asp14428_53240).

Modules complete in this genome
- Cysteine biosynthesis, homocysteine + serine => cysteine (M00338)
- Threonine biosynthesis, aspartate => homoserine => threonine (M00018)
- Glycine cleavage system (M00621)
